One subsystem of CG (cumbof/muODE), a genome-scale metabolic model of an organism or community that the file does not name: 13 reactions and 3 genes.

1. IMP:NAD+ oxidoreductase, EC 1.1.1.205
   H2O + NAD + IMP <=> H+ + NADH + XMP  (cytosol)
   Genes: CP102272_1_4234

2. Adenosine:phosphate alpha-D-ribosyltransferase, EC 2.4.2.1
   Phosphate + Adenosine <=> Adenine + Ribose 1-phosphate  (cytosol)
   Genes: CP102272_1_3003 or CP102272_1_5099

3. Deoxyadenosine:orthophosphate ribosyltransferase, EC 2.4.2.1
   Phosphate + Deoxyadenosine <=> Adenine + deoxyribose-1-phosphate  (cytosol)
   Genes: CP102272_1_3003 or CP102272_1_5099

4. Deoxyguanosine:orthophosphate ribosyltransferase, EC 2.4.2.1
   Phosphate + Deoxyguanosine <=> Guanine + deoxyribose-1-phosphate  (cytosol)
   Genes: CP102272_1_3003 or CP102272_1_5099

5. guanosine:phosphate alpha-D-ribosyltransferase, EC 2.4.2.1
   Phosphate + Guanosine <=> Ribose 1-phosphate + Guanine  (cytosol)
   Genes: CP102272_1_3003 or CP102272_1_5099

6. inosine:phosphate alpha-D-ribosyltransferase, EC 2.4.2.1
   Phosphate + Inosine <=> Ribose 1-phosphate + HYXN  (cytosol)
   Genes: CP102272_1_3003 or CP102272_1_5099

7. Deoxyinosine:orthophosphate ribosyltransferase, EC 2.4.2.1
   Phosphate + Deoxyinosine <=> HYXN + deoxyribose-1-phosphate  (cytosol)
   Genes: CP102272_1_3003 or CP102272_1_5099

8. deoxyuridine:orthophosphate 2-deoxy-D-ribosyltransferase, EC 2.4.2.3, 2.4.2.2
   Phosphate + Deoxyuridine <=> Uracil + deoxyribose-1-phosphate  (cytosol)
   Genes: CP102272_1_3003 or CP102272_1_5099

9. purine-nucleoside:phosphate ribosyltransferase, EC 2.4.2.1
   Phosphate + Nebularine <=> Ribose 1-phosphate + Purine  (cytosol)
   Genes: CP102272_1_3003 or CP102272_1_5099

10. N-Ribosylnicotinamide:orthophosphate ribosyltransferase, EC 2.4.2.1
   Phosphate + N-Ribosylnicotinamide => H+ + Ribose 1-phosphate + Nicotinamide  (cytosol)
   Genes: CP102272_1_3003 or CP102272_1_5099

11. Nicotinate D-ribonucleoside:orthophosphate ribosyltransferase, EC 2.4.2.1
   Phosphate + Nicotinate D-ribonucleoside => H+ + Ribose 1-phosphate + Niacin  (cytosol)
   Genes: CP102272_1_3003 or CP102272_1_5099

12. Xanthosine:orthophosphate ribosyltransferase, EC 2.4.2.1
   Phosphate + Xanthosine => Ribose 1-phosphate + XAN  (cytosol)
   Genes: CP102272_1_3003 or CP102272_1_5099

13. 6-thioinosine 5'-monophosphate:NAD+ oxidoreductase, EC 1.1.1.205
   H2O + NAD + 6-Thioinosine 5'-monophosphate <=> H+ + NADH + 6-Thioxanthine 5'-monophosphate  (cytosol)
   Genes: CP102272_1_4234

Genes: CP102272_1_4234, CP102272_1_3003, CP102272_1_5099

Subsystem: inosine 5'-phosphate degradation